Generic genome-scale metabolic model of Homo sapiens (lalith747/se23ucab012-imat-metabolic-pipeline): Carnitine shuttle (peroxisomal)
Organism: Homo sapiens
8 reactions and 6 genes.

1. L-carnitine to L-carnitine conversion (MAR03027)
   L-carnitine [cytosol] + malonyl-carnitine [peroxisome] <-> L-carnitine [peroxisome] + malonyl-carnitine [cytosol]
   Evidence: PMID 14598172, 18406340, 6361812, 8132483, 1735445, 1988962, 2351134, 2355017, 7892212

2. palmitoyl-CoA:L-carnitine O-palmitoyltransferase (MAR03028), EC 2.3.1.21
   CoA + malonyl-carnitine <-> L-carnitine + malonyl-CoA  (peroxisome)
   Genes: CPT1A or CPT1C or CPT1B
   Evidence: PMID 1735445, 1988962, 2355017, 6361812, 7892212

3. carnitine O-acetyltransferase (L-carnitine) (MAR03029), EC 2.3.1.-
   L-carnitine [cytosol] + O-acetylcarnitine [peroxisome] <-> L-carnitine [peroxisome] + O-acetylcarnitine [cytosol]
   Genes: CRAT
   Evidence: PMID 14598172, 1735445, 18406340, 1988962, 2351134, 2355017, 6361812, 7892212, 8132483

4. Acetyl-CoA:carnitine O-acetyltransferase (MAR03030), EC 2.3.1.7
   CoA + O-acetylcarnitine <-> acetyl-CoA + L-carnitine  (peroxisome)
   Genes: CRAT
   Evidence: PMID 2351134, 12562770, 14598172, 2351134, 6361812, 8132483

5. solute carrier (L-carnitine) (MAR03033)
   L-carnitine [cytosol] + L-octanoylcarnitine [peroxisome] <-> L-carnitine [peroxisome] + L-octanoylcarnitine [cytosol]
   Genes: SLC25A20
   Evidence: PMID 14598172, 18406340, 6361812, 8132483, 1735445, 1988962, 2351134, 2355017, 7892212

6. Octanoyl-CoA:L-carnitine O-octanoyltransferase (MAR03034), EC 2.3.1.137
   CoA + L-octanoylcarnitine <-> L-carnitine + octanoyl-CoA  (peroxisome)
   Genes: CROT
   Evidence: PMID 1735445, 1988962, 2355017, 6361812, 7892212

7. solute carrier (L-carnitine) (MAR03035)
   L-carnitine [cytosol] + O-propanoylcarnitine [peroxisome] <-> L-carnitine [peroxisome] + O-propanoylcarnitine [cytosol]
   Genes: SLC25A20

8. carnitine O-acetyltransferase (O-propanoylcarnitine) (MAR03037), EC 2.3.1.137
   CoA + O-propanoylcarnitine <-> L-carnitine + propanoyl-CoA  (peroxisome)
   Genes: CRAT
   Evidence: PMID 2351134, 12562770

Genes: CPT1A, CPT1C, CPT1B, CRAT, SLC25A20, CROT